Flavone and flavonol biosynthesis in an organism or community that the file does not name
Subsystem of KEGGMatrix (TheMEMOLab/SalmonMicrobialGenomeAtlas_SMGA), a genome-scale metabolic model of an organism or community that the file does not name. It holds 41 reactions.
The model file names no subsystems; reactions are grouped by the subsystem or pathway that their identifiers have in BiGG, VMH, KEGG or MetaCyc, so a group may be only a fragment of its pathway.

1. S-Adenosyl-L-methionine:3,5,7,3',4'-pentahydroxyfavone (R02157)
   amet + Quercetin <=> S-Adenosyl-L-homocysteine + 3-O-Methylquercetin  (cytosol)

2. S-Adenosyl-L-methionine:3',4',5,7-tetrahydroxy-3-methoxyflavone (R05323)
   amet + 3-O-Methylquercetin <=> S-Adenosyl-L-homocysteine + 3,7-Di-O-methylquercetin  (cytosol)

3. S-Adenosyl-L-methionine:3',4',5-trihydroxy-3,7-dimethoxyflavone (R03456)
   amet + 3,7-Di-O-methylquercetin <=> S-Adenosyl-L-homocysteine + 3,7,4'-Tri-O-methylquercetin  (cytosol)

4. S-Adenosyl-L-methionine:5,7,4'-trihydroxyflavone (R03571)
   amet + Apigenin <=> S-Adenosyl-L-homocysteine + Acacetin  (cytosol)

5. S-Adenosyl-L-methionine:5,7,3',4'-tetrahydroxyflavone (R03587)
   amet + Luteolin <=> S-Adenosyl-L-homocysteine + Chrysoeriol  (cytosol)

6. S-adenosyl-L-methionine:kaempferol 4'-O-methyltransferase (R06807)
   amet + 3,4',5,7-Tetrahydroxyflavone <=> S-Adenosyl-L-homocysteine + Kaempferide  (cytosol)

7. S-adenosyl-L-methionine:myricetin O-methyltransferase (R06815)
   amet + Myricetin <=> S-Adenosyl-L-homocysteine + Laricitrin  (cytosol)

8. S-adenosyl-L-methionine:myricetin O-methyltransferase (R06816)
   amet + Laricitrin <=> S-Adenosyl-L-homocysteine + Syringetin  (cytosol)

9. S-adenosyl-L-methionine:vitexin-2''-O-beta-L-rhamnoside (R06824)
   amet + Vitexin 2''-rhamnoside <=> S-Adenosyl-L-homocysteine + Isoswertisin 2''-rhamnoside  (cytosol)

10. UDPglucose:flavonol 3-O-D-glucosyltransferase (R02158)
   udpg + Quercetin <=> UDP C9H11N2O12P2 + Isotrifoliin  (cytosol)

11. UDP-L-rhamnose:flavonol-3-O-D-glucoside L-rhamnosyltransferase (R04900)
   Isotrifoliin + UDP-L-rhamnose <=> UDP C9H11N2O12P2 + Rutin  (cytosol)

12. UDP-D-xylose:flavonol-3-O-glycoside 2''-O-beta-D-xylosyltransferase (R06811)
   UDP-xylose + Rutin <=> UDP C9H11N2O12P2 + Quercetin 3-(2G-xylosylrutinoside)  (cytosol)

13. UDPglucose:vitexin 2''-O-beta-D-glucosyltransferase (R03565)
   udpg + Vitexin <=> UDP C9H11N2O12P2 + Flavosativaside  (cytosol)

14. UDPglucose:5,7,3',4'-tetrahydroxyflavone (R03574)
   udpg + Apigenin <=> UDP C9H11N2O12P2 + Cosmetin  (cytosol)

15. UDP-apiose:apigenin 7-O-beta-D-glucoside (R04526)
   UDP-apiose + Cosmetin <=> UDP C9H11N2O12P2 + Apiin  (cytosol)

16. malonyl-CoA:flavone-7-O-beta-D-glucoside 6''-O-malonyltransferase (R04618)
   Malonyl CoA C24H33N7O19P3S + Apiin <=> CoA + Malonylapiin  (cytosol)

17. UDPglucose:5,7,3',4'-tetrahydroxyflavone (R03588)
   udpg + Luteolin <=> UDP C9H11N2O12P2 + Luteolin 7-O-glucoside  (cytosol)

18. UDP-L-rhamnose:flavanone-7-O-glucoside (R06829)
   Luteolin 7-O-glucoside + UDP-L-rhamnose <=> UDP C9H11N2O12P2 + Scolymoside  (cytosol)

19. UDPglucuronate:luteolin 7-O-glucuronosyltransferase (R03589)
   UDP-D-glucuronate + Luteolin <=> UDP C9H11N2O12P2 + Luteolin 7-O-glucuronide  (cytosol)

20. UDP-glucuronate:luteolin-7-O-beta-D-glucuronide (R06827)
   UDP-D-glucuronate + Luteolin 7-O-glucuronide <=> UDP C9H11N2O12P2 + Luteolin 7-O-beta-D-diglucuronide  (cytosol)

21. UDP-glucuronate:luteolin-7-O-beta-D-diglucuronide (R06828)
   UDP-D-glucuronate + Luteolin 7-O-beta-D-diglucuronide <=> UDP C9H11N2O12P2 + Luteolin 7-O-[beta-D-glucuronosyl-(1->2)-beta-D-glucuronide]-4'-O-beta-D- glucuronide  (cytosol)

22. beta-D-glucuronoside glucuronosohydrolase (R08127)
   H2O + Luteolin 7-O-[beta-D-glucuronosyl-(1->2)-beta-D-glucuronide]-4'-O-beta-D- glucuronide <=> D-Glucuronate + Luteolin 7-O-beta-D-diglucuronide  (cytosol)

23. UDPglucose:isovitexin 2''-O-beta-D-glucosyltransferase (R03686)
   udpg + Isovitexin <=> UDP C9H11N2O12P2 + Isovitexin 2''-O-beta-D-glucoside  (cytosol)

24. UDPglucose:flavonol 3-O-D-glucosyltransferase (R06611)
   udpg + 3,4',5,7-Tetrahydroxyflavone <=> UDP C9H11N2O12P2 + Kaempferol 3-O-glucoside  (cytosol)

25. UDP-glucose:flavonol-3-O-glucoside 2''-O-beta-D-glucosyltransferase (R06804)
   udpg + Kaempferol 3-O-glucoside <=> UDP C9H11N2O12P2 + Sophoraflavonoloside  (cytosol)

26. UDP-glucose:flavonol-3-O-beta-D-glucosyl-(1->2)-beta-D-glucoside (R06805)
   udpg + Sophoraflavonoloside <=> UDP C9H11N2O12P2 + Kaempferol 3-sophorotrioside  (cytosol)

27. 4-coumaroyl-CoA:flavonol-3-O-[beta-D-glucosyl-(1->2)-beta-D- (R06806)
   P coumaroyl CoA C30H38N7O18P3S1 + Kaempferol 3-sophorotrioside <=> CoA + Kaempferol 3-O-[6-(4-coumaroyl)-beta-D-glucosyl-(1->2)-beta-D-glucosyl-(1->2)- beta-D-glucoside]  (cytosol)

28. UDP-galactose:kaempferol 3-O-beta-D-galactosyltransferase (R06808)
   UDPgalactose + 3,4',5,7-Tetrahydroxyflavone <=> UDP C9H11N2O12P2 + Trifolin  (cytosol)

29. rxn11514 (R08128)
   udpg + Trifolin <=> UDP C9H11N2O12P2 + Kaempferol 3-O-beta-D-glucosylgalactoside  (cytosol)

30. UDP-glucose:flavonol-3-O-glucoside 2''-O-beta-D-glucosyltransferase (R06812)
   udpg + Isotrifoliin <=> UDP C9H11N2O12P2 + QUOSP  (cytosol)

31. UDP-glucose:flavonol-3-O-beta-D-glucosyl-(1->2)-beta-D-glucoside (R06813)
   udpg + QUOSP <=> UDP C9H11N2O12P2 + Quercetin 3-sophorotrioside  (cytosol)

32. UDP-D-xylose:flavonol-3-O-glycoside 2''-O-beta-D-xylosyltransferase (R06814)
   UDP-xylose + Isotrifoliin <=> UDP C9H11N2O12P2 + Quercetin 3-O-[beta-D-xylosyl-(1->2)-beta-D-glucoside]  (cytosol)

33. UDP-L-rhamnose:apigenin 7-O-beta-D-glucoside (R06826)
   Cosmetin + UDP-L-rhamnose <=> UDP C9H11N2O12P2 + Rhoifolin  (cytosol)

34. malonyl-CoA:flavonol-3-O-beta-D-glucoside 6''-O-malonyltransferase (R06797)
   Malonyl CoA C24H33N7O19P3S + Isotrifoliin <=> CoA + Quercetin 3-O-malonylglucoside  (cytosol)

35. 3'-Phosphoadenylylsulfate:quercetin 3-sulfotransferase (R02159)
   paps + Quercetin <=> pap + Quercetin 3-sulfate  (cytosol)

36. 3'-Phosphoadenylylsulfate:quercetin-3-sulfate 3'-sulfotransferase (R02632)
   paps + Quercetin 3-sulfate <=> pap + Quercetin 3,3'-bissulfate  (cytosol)

37. 3'-Phosphoadenylylsulfate:quercetin-3,3'-bissulfate (R03289)
   paps + Quercetin 3,3'-bissulfate <=> pap + Quercetin 3,3',7-trissulfate  (cytosol)

38. 3'-Phosphoadenylylsulfate:quercetin-3-sulfate 4'-sulfotransferase (R02633)
   paps + Quercetin 3-sulfate <=> pap + Quercetin 3,4'-bissulfate  (cytosol)

39. 3'-phosphoadenylyl-sulfate:quercetin-3,3'-bissulfate (R06809)
   paps + Quercetin 3,4'-bissulfate <=> pap + Quercetin 3,4',7-trissulfate  (cytosol)

40. rxn04638 (R06823)
   Vitexin <=> Vitexin 2''-rhamnoside  (cytosol)

41. rxn04640 (R06825)
   Apigenin <=> Isovitexin  (cytosol)